Reactions with no subsystem in Streptococcus agalactiae CCUG 37739
Subsystem of AGORA2 Streptococcus agalactiae CCUG 37739, a genome-scale metabolic model of Streptococcus agalactiae CCUG 37739, version 2.01. It holds 14 reactions and 18 genes.

1. ATP synthase (four protons for one ATP), EC 3.6.3.14
   ADP [cytosol] + 4 H+ [extracellular space] + phosphate [cytosol] => ATP [cytosol] + H2O [cytosol] + 3 H+ [cytosol]
   Genes: unknown gene and SAG0062_RS113105 and unknown genes and SAG0062_RS113095 and (SAG0062_RS113110 or QOR44_RS04140 [WP_000068053.1]) and SAG0062_RS113090 and SAG0062_RS113100
   MetaNetX MNXR81785

2. cytochrome oxidase bd (ubiquinol-8: 2 protons), EC 1.10.3.14
   2 H+ [cytosol] + 0.5 O2 [cytosol] + Ubiquinol-8 [cytosol] => H2O [cytosol] + 2 H+ [extracellular space] + Ubiquinone-8 [cytosol]
   Genes: 1105259.3.1569.peg or 1105259.3.1570.peg
   MetaNetX MNXR55178

3. flavin reductase (NAD), EC 1.5.1.36, 1.5.1.41
   H+ + NADH + Riboflavin => NAD+ + Reduced riboflavin  (cytosol)
   Genes: SAG0062_RS117360
   MetaNetX MNXR82867

4. ferredoxin oxidoreductase, EC 1.18.1.2
   Reduced ferredoxin + NADP+ <=> Oxidized ferredoxin + H+ + NADPH  (cytosol)
   Genes: WP_001044158.1
   MetaNetX MNXR2293

5. hydrogenase (ubiquinone-8: 2 protons), EC 1.12.99.6
   Hydrogen [cytosol] + 2 H+ [cytosol] + Ubiquinone-8 [cytosol] => 2 H+ [extracellular space] + Ubiquinol-8 [cytosol]
   Genes: unknown genes and (SAG0062_RS112525 or WP_000151500.1) and unknown genes
   MetaNetX MNXR69266

6. NADH dehydrogenase (ubiquinone-8 ), EC 1.6.5.3
   H+ + NADH + Ubiquinone-8 => NAD+ + Ubiquinol-8  (cytosol)
   Genes: SAG0062_RS112530 or WP_000659000.1 or SAG0062_RS112595 or QOR44_RS02615 [WP_000367664.1]
   MetaNetX MNXR83430

7. NADH dehydrogenase (ubiquinone-8 & 3.5 protons), EC 1.6.5.3
   4.5 H+ [cytosol] + NADH [cytosol] + Ubiquinone-8 [cytosol] => 3.5 H+ [extracellular space] + NAD+ [cytosol] + Ubiquinol-8 [cytosol]
   Genes: nox [WP_000036813.1]
   MetaNetX MNXR83431

8. NADH dehydrogenase (demethylmenaquinone-8 & 2.8 protons), EC 1.6.5.3
   2-Demethylmenaquinone 8 [cytosol] + 3.8 H+ [cytosol] + NADH [cytosol] => 2-Demethylmenaquinol 8 [cytosol] + 2.8 H+ [extracellular space] + NAD+ [cytosol]
   Genes: nox [WP_000036813.1]
   MetaNetX MNXR69517

9. NADH dehydrogenase (demethylmenaquinone-8 & 0 protons), EC 1.6.5.3
   2-Demethylmenaquinone 8 + H+ + NADH => 2-Demethylmenaquinol 8 + NAD+  (cytosol)
   Genes: SAG0062_RS112530 or WP_000659000.1 or SAG0062_RS112595 or QOR44_RS02615 [WP_000367664.1]
   MetaNetX MNXR26765

10. sn-glycerol 3-phosphate:quinone oxidoreductase
   Glycerol 3-phosphate + Chinone <=> Dihydroxyacetone phosphate + Hydroquinone  (cytosol)
   Genes: WP_000166109.1

11. cytochrome oxidase bd (menaquinol-8: 2 protons), EC 1.10.3.12
   2 H+ [cytosol] + Menaquinol 8 [cytosol] + 0.5 O2 [cytosol] => H2O [cytosol] + 2 H+ [extracellular space] + Menaquinone 8 [cytosol]
   Genes: 1105259.3.1569.peg or 1105259.3.1570.peg
   MetaNetX MNXR68616

12. NADH dehydrogenase (menaquinone-8 & 0 protons), EC 1.6.5.3
   H+ + Menaquinone 8 + NADH => Menaquinol 8 + NAD+  (cytosol)
   Genes: SAG0062_RS112530 or WP_000659000.1 or SAG0062_RS112595 or QOR44_RS02615 [WP_000367664.1]
   MetaNetX MNXR83428

13. NADH dehydrogenase (menaquinone-8 & 2 protons), EC 1.6.5.3
   3 H+ [cytosol] + Menaquinone 8 [cytosol] + NADH [cytosol] => 2 H+ [extracellular space] + Menaquinol 8 [cytosol] + NAD+ [cytosol]
   Genes: nox [WP_000036813.1]
   MetaNetX MNXR69516

14. bio1
   0.0079397 10-Formyltetrahydrofolate + 0.0079397 2-Demethylmenaquinone 8 + 0.0079397 5-Methyltetrahydrofolate + 0.0079397 acyl carrier protein + 0.0018061 Peptidoglycan polymer (n subunits) + 0.0079397 Adenosylcobalamin + 0.0018061 Anteisoheptadecanoyllipoteichoic acid (n=24), linked, unsubstituted + 0.0018061 Anteisoheptadecanoyllipoteichoic acid (n=24), linked, N-acetyl-D-glucosamine + 0.0018061 Anteisoheptadecanoyllipoteichoic acid (n=24), linked, D-alanine substituted + 0.0018061 Anteisoheptadecanoyllipoteichoic acid (n=24), linked, glucose substituted + 0.26756 L-alanine + 0.0079397 S-Adenosyl-L-methionine + 0.1934 L-arginine + 0.14833 L-asparagine + 0.14833 L-aspartate + 41.2914 ATP + 0.0079397 calcium(2+) + 0.0079397 Chloride + 0.0085871 cardiolipin (tetraoctadecanoyl, n-C18:0) + 0.0085871 cardiolipin (14-methyl-hexadecanoyl, anteiso-C17) + 0.0085871 cardiolipin (15-methyl-hexadecanoyl, iso-C17) + 0.0079397 CoA + 0.0079397 Co2+ + 0.026124 CTP + 0.0079397 Cu2+ + 0.056954 L-cysteine + 0.017417 dATP + 0.0094609 dCTP + 0.0094609 dGTP + DNA replication + 0.017417 dTTP + 0.0079397 FAD + 0.0079397 Fe2+ + 0.0079397 Fe3+ + 0.261 L-glutamine + 0.261 L-glutamate + 0.40933 Glycine + 0.0018061 glycerol teichoic acid (n=45), linked, unsubstituted + 0.0018061 glycerol teichoic acid (n=45), linked, D-ala substituted + 0.0018061 glycerol teichoic acid (n=45), linked, glucose substituted + 0.0079397 Reduced glutathione + 0.042403 GTP + 41.257 H+ + 0.081948 L-histidine + 0.0018061 Isoheptadecanoyllipoteichoic acid (n=24), linked, unsubstituted + 0.0018061 Isoheptadecanoyllipoteichoic acid (n=24), linked, N-acetyl-D-glucosamine + 0.0018061 Isoheptadecanoyllipoteichoic acid (n=24), linked, D-alanine substituted + 0.0018061 Isoheptadecanoyllipoteichoic acid (n=24), linked, glucose substituted + 0.27043 L-isoleucine + 0.0079397 potassium + 0.34746 L-leucine + 0.3237 L-lysine + 0.1135 L-methionine + 0.0079397 magnesium + 0.0079397 Mn2+ + 0.0079397 Menaquinone 8 + 0.0079397 NAD+ + 0.0079397 NADP+ + 0.0085871 phosphatidylethanolamine (dioctadecanoyl, n-C18:0) + 0.0085871 Phosphatidylethanolamine (14-methyl-hexadecanoyl, anteiso-C17) + 0.0085871 Phosphatidylethanolamine (15-methyl-hexadecanoyl, iso-C17) + 0.0085871 Phosphatidylglycerol (dioctadecanoyl, n-C18:0) + 0.0085871 Phosphatidylglycerol (14-methyl-hexadecanoyl, anteiso-C17) + 0.0085871 Phosphatidylglycerol (15-methyl-hexadecanoyl, iso-C17) + 0.17619 L-phenylalanine + 0.0079397 Protoheme + 0.16103 L-proline + Protein biosynthesis + 0.0079397 Putrescine + 0.0079397 Pyridoxal 5-phosphate + 0.0079397 Ubiquinone-8 + 0.0079397 Riboflavin + RNA transcription + 0.21675 L-serine + 0.0079397 Siroheme + 0.0079397 sulfate + 0.0079397 Spermidine + 0.0018061 Stearoyllipoteichoic acid (n=24), linked, unsubstituted + 0.0018061 Stearoyllipoteichoic acid (n=24), linked, N-acetyl-D-glucosamine + 0.0018061 Stearoyllipoteichoic acid (n=24), linked, D-alanine substituted + 0.0018061 Stearoyllipoteichoic acid (n=24), linked, glucose substituted + 0.0018061 minor teichoic acid (acetylgalactosamine glucose phosphate, n=30) + 0.0079397 5,6,7,8-Tetrahydrofolate + 0.0079397 Thiamine diphosphate + 0.18684 L-threonine + 0.054496 L-tryptophan + 0.11104 L-tyrosine + 0.0018061 Undecaprenyl diphosphate + 0.028225 UTP + 0.30772 L-valine + 0.0079397 Zinc => 0.0072242 Peptidoglycan polymer (n-1 subunits) + 41.257 ADP + 0.0079397 apoprotein + Produced biomass + 0.0079397 Cobinamide + 0.0079397 5,6-Dimethylbenzimidazole + 45.354 H2O + 41.2491 phosphate + 0.1849 Diphosphate  (cytosol)